# Cardiolipin Biosynthesis CL(a-13:0/18:2(9Z,11Z)/18:2(9Z,11Z)/i-22:0) (SMP0043338, PW044242)

Organism: Homo sapiens
Category: Disease

## Description
Cardiolipin (CL) is an important component of the inner mitochondrial membrane where it constitutes about 20% of the total lipid composition. It is essential for the optimal function of numerous enzymes that are involved in mitochondrial energy metabolism. (Wikipedia) Cardiolipin biosynthesis occurs mainly in the mitochondria, but there also exists an alternative synthesis route for CDP-diacylglycerol that takes place in the endoplasmic reticulum. This second route may supplement this pathway. All membrane-localized enzymes are coloured dark green in the image. First, dihydroxyacetone phosphate (or glycerone phosphate) from glycolysis is used by the cytosolic enzyme glycerol-3-phosphate dehydrogenase [NAD(+)] to synthesize sn-glycerol 3-phosphate. Second, the mitochondrial outer membrane enzyme glycerol-3-phosphate acyltransferase esterifies an acyl-group to the sn-1 position of sn-glycerol 3-phosphate to form 1-acyl-sn-glycerol 3-phosphate (lysophosphatidic acid or LPA). Third, the enzyme 1-acyl-sn-glycerol-3-phosphate acyltransferase converts LPA into phosphatidic acid (PA or 1,2-diacyl-sn-glycerol 3-phosphate) by esterifying an acyl-group to the sn-2 position of the glycerol backbone. PA is then transferred to the inner mitochondrial membrane to continue cardiolipin synthesis. Fourth, magnesium-dependent phosphatidate cytidylyltransferase catalyzes the conversion of PA into CDP-diacylglycerol. Fifth, CDP-diacylglycerol--glycerol-3-phosphate 3-phosphatidyltransferase synthesizes phosphatidylglycerophosphate (PGP). Sixth, phosphatidylglycerophosphatase and protein-tyrosine phosphatase dephosphorylates PGP to form phosphatidylglycerol (PG). Last, cardiolipin synthase catalyzes the synthesis of cardiolipin by transferring a phosphatidyl group from a second CDP-diacylglycerol to PG. It requires a divalent metal cation cofactor. Newly synthesized cardiolipins undergo remodeling, a process carried out by the enzyme tafazzin. A mutated tafazzin gene disrupts this post-synthetic remodeling and causes Barth syndrome (BTHS), an X-linked human disease (PMID: 16973164). BTHS patients seem to lack acyl specificity and consequently, many potential cardiolipin species can exist (PMID: 16226238).

## Reactions
1. NADH + Dihydroxyacetone phosphate + Hydrogen Ion => NAD + Glycerol 3-phosphate; catalyst: Glycerol-3-phosphate dehydrogenase [NAD(+)], cytoplasmic (GPD1)
2. Anteisotridecanoyl-CoA + Glycerol 3-phosphate => Coenzyme A + LPA(a-13:0/0:0); catalyst: Glycerol-3-phosphate acyltransferase 1, mitochondrial (GPAM)
3. LPA(a-13:0/0:0) + (9Z,11Z)-Octadecadienoyl-CoA => Coenzyme A + PA(a-13:0/18:2(9Z,11Z)); catalyst: 1-acyl-sn-glycerol-3-phosphate acyltransferase epsilon (AGPAT5)
4. Cytidine triphosphate + PA(a-13:0/18:2(9Z,11Z)) => CDP-DG(a-13:0/18:2(9Z,11Z)) + Pyrophosphate; catalyst: Phosphatidate cytidylyltransferase 2 (CDS2); EC 2.7.7.41
5. CDP-DG(a-13:0/18:2(9Z,11Z)) + Glycerol 3-phosphate => Cytidine monophosphate + PGP(a-13:0/18:2(9Z,11Z)); catalyst: CDP-diacylglycerol--glycerol-3-phosphate 3-phosphatidyltransferase, mitochondrial (PGS1); EC 2.7.8.5
6. Water + PGP(a-13:0/18:2(9Z,11Z)) => PG(a-13:0/18:2(9Z,11Z)) + Phosphate; catalyst: Phosphatidylglycerophosphatase and protein-tyrosine phosphatase 1 (PTPMT1)
7. PG(a-13:0/18:2(9Z,11Z)) + CDP-DG(18:2(9Z,11Z)/i-22:0) => Cytidine monophosphate + CL(a-13:0/18:2(9Z,11Z)/18:2(9Z,11Z)/i-22:0); catalyst: Cardiolipin synthase (CRLS1)

## Linked pathways
Glycolysis via Dihydroxyacetone phosphate

## Proteins
Phosphatidate cytidylyltransferase 2 (CDS2, O95674); Cardiolipin synthase (CRLS1, Q9UJA2); CDP-diacylglycerol--glycerol-3-phosphate 3-phosphatidyltransferase, mitochondrial (PGS1, Q32NB8); Glycerol-3-phosphate acyltransferase 1, mitochondrial (GPAM, Q9HCL2); Glycerol-3-phosphate dehydrogenase [NAD(+)], cytoplasmic (GPD1, P21695); Phosphatidylglycerophosphatase and protein-tyrosine phosphatase 1 (PTPMT1, Q8WUK0); 1-acyl-sn-glycerol-3-phosphate acyltransferase epsilon (AGPAT5, Q9NUQ2)

## Metabolites
(9Z,11Z)-Octadecadienoyl-CoA; Anteisotridecanoyl-CoA; CDP-DG(18:2(9Z,11Z)/i-22:0); CDP-DG(a-13:0/18:2(9Z,11Z)); CL(a-13:0/18:2(9Z,11Z)/18:2(9Z,11Z)/i-22:0); Coenzyme A; Cytidine monophosphate; Cytidine triphosphate; Dihydroxyacetone phosphate; Glycerol 3-phosphate; Hydrogen Ion; LPA(a-13:0/0:0); NAD; NADH; PA(a-13:0/18:2(9Z,11Z)); PG(a-13:0/18:2(9Z,11Z)); PGP(a-13:0/18:2(9Z,11Z)); Phosphate; Pyrophosphate; Water

## References
PMID 16678169, PMID 21173190, PMID 22409430, PMID 18238778, PMID 16460752, PMID 24549054, PMID 7772607, PMID 14702039, PMID 17974005